Sulfur cycle - Streptococcus didelphis
KEGG pathway sdid01320
Organism: Streptococcus didelphis (Prokaryotes > Bacteria > Bacilli > Streptococcus)
The steps and any description are KEGG's general ones. This genome's genes are matched to them by orthology.
Only part of this genome's gene assignments is listed here.
Class: Pathway map

Sulfur is one of the six most common chemical elements CHNOPS that constitute living organisms. This map shows a biogeochemical cycle of sulfur compounds and how different microorganisms are responsible for chemical transformations under different environments including atmospheric, hydrospheric and lithospheric environments. Details of chemical reactions and responsible enzymes are shown in map00920 for Sulfur metabolism. Here chemical transformations are represented by KEGG modules, including sulfur reduction from elemental sulfur to hydrogen sulfide by sulfur-reducing bacteria and archaea, sulfide oxidation from hydrogen sulfide to elemental sulfur by sulfur-oxidizing phototrophs, sulfur oxidataion from thiosulfate to sulfate by sulfur-oxidizing chemotrophs, dissimilatory sulfate reduction by sulfate-reducing bacteria and archaea, and assimilatory sulfate reduction by both prokaryotes and eukaryotes excluding animals.

## Reactions
- Hydrogen sulfide => L-Cysteine. O-Acetyl-L-serine + Hydrogen sulfide <=> L-Cysteine + Acetate (R00897, EC 2.5.1.47). Catalysed by cysteine synthase: cysK (N1495_07885).

## Modules complete in this genome
- Cysteine biosynthesis, serine => cysteine (M00021)
